Glycerophospholipid metabolism in an organism or community that the file does not name
Subsystem of NT5046 (franciscozorrilla/melanie_screen_GEMs), a genome-scale metabolic model of an organism or community that the file does not name. It holds 96 reactions and 16 genes.
The model file names no subsystems; reactions are grouped by the subsystem or pathway that their identifiers have in BiGG, VMH, KEGG or MetaCyc, so a group may be only a fragment of its pathway.

1. 2-acyl-glycerophospho-ethanolamine acyltransferase (n-C14:1)
   2-Acyl-sn-glycero-3-phosphoethanolamine (n-C14:1) + ATP + Tetradecenoate (n-C14:1) -> AMP + Phosphatidylethanolamine (ditetradec-7-enoyl, n-C14:1) + Diphosphate  (cytosol)

2. Acyl-(acyl carrier protein):phosphate acyltransferase (C18:1)
   H+ + Cis-octadec-11-enoyl-[acyl-carrier protein] (n-C18:1) + Phosphate -> Acyl carrier protein + Octadecanoyl-phosphate (n-C18:1)  (cytosol)

3. Acylphosphatase (C18:1)
   H2O + Octadecanoyl-phosphate (n-C18:1) -> 2 H+ + Octadecenoate (n-C18:1) + Phosphate  (cytosol)
   Genes: NZ_CP027002_1_2483

4. Aldose reductase (acetol)
   Acetol + H+ + NADH -> (R)-Propane-1,2-diol + NAD+  (cytosol)
   Genes: NZ_CP027002_1_2551

5. Diacylglycerol kinase (n-C12:0)
   1,2-Diacyl-sn-glycerol (didodecanoyl, n-C12:0) + ATP -> ADP + H+ + 1,2-didodecanoyl-sn-glycerol 3-phosphate  (cytosol)
   Genes: NZ_CP027002_1_1612

6. CDP-diacylglycerol synthetase (n-C12:0), EC 2.7.7.41
   CTP + H+ + 1,2-didodecanoyl-sn-glycerol 3-phosphate -> CDP-1,2-didodecanoylglycerol + Diphosphate  (cytosol)
   Genes: NZ_CP027002_1_3361 or NZ_CP027002_1_875

7. Phosphatidylglycerol synthase (n-C12:0), EC 2.7.8.5
   CDP-1,2-didodecanoylglycerol + Glycerol 3-phosphate -> CMP + H+ + Phosphatidylglycerophosphate (didodecanoyl, n-C12:0)  (cytosol)
   Genes: NZ_CP027002_1_433 or NZ_CP027002_1_616

8. Phosphatidylglycerol phosphate phosphatase (n-C14:0), EC 3.1.3.27
   H2O + Phosphatidylglycerophosphate (didodecanoyl, n-C12:0) -> Phosphatidylglycerol (didodecanoyl, n-C12:0) + Phosphate  (cytosol)

9. Phosphatidylserine syntase (n-C12:0), EC 2.7.8.8
   CDP-1,2-didodecanoylglycerol + L-Serine -> CMP + H+ + Phosphatidylserine (didodecanoyl, n-C12:0)  (cytosol)

10. Phosphatidylserine decarboxylase (n-C12:0), EC 4.1.1.65
   H+ + Phosphatidylserine (didodecanoyl, n-C12:0) -> CO2 + Phosphatidylethanolamine (didodecanoyl, n-C12:0)  (cytosol)
   Genes: NZ_CP027002_1_858

11. Diacylglycerol kinase (n-C14:0)
   1,2-Diacyl-sn-glycerol (ditetradecanoyl, n-C14:0) + ATP -> ADP + H+ + 1,2-ditetradecanoyl-sn-glycerol 3-phosphate  (cytosol)
   Genes: NZ_CP027002_1_1612

12. CDP-diacylglycerol synthetase (n-C14:0), EC 2.7.7.41
   CTP + H+ + 1,2-ditetradecanoyl-sn-glycerol 3-phosphate -> CDP-1,2-ditetradecanoylglycerol + Diphosphate  (cytosol)
   Genes: NZ_CP027002_1_3361 or NZ_CP027002_1_875

13. Phosphatidylglycerol synthase (n-C14:0)
   CDP-1,2-ditetradecanoylglycerol + Glycerol 3-phosphate -> CMP + H+ + Phosphatidylglycerophosphate (ditetradecanoyl, n-C14:0)  (cytosol)
   Genes: NZ_CP027002_1_433 or NZ_CP027002_1_616

14. Phosphatidylglycerol phosphate phosphatase (n-C14:0)
   H2O + Phosphatidylglycerophosphate (ditetradecanoyl, n-C14:0) -> Phosphatidylglycerol (ditetradecanoyl, n-C14:0) + Phosphate  (cytosol)

15. Phosphatidylserine syntase (n-C14:0)
   CDP-1,2-ditetradecanoylglycerol + L-Serine -> CMP + H+ + Phosphatidylserine (ditetradecanoyl, n-C14:0)  (cytosol)

16. Phosphatidylserine decarboxylase (n-C14:0)
   H+ + Phosphatidylserine (ditetradecanoyl, n-C14:0) -> CO2 + Phosphatidylethanolamine (ditetradecanoyl, n-C14:0)  (cytosol)
   Genes: NZ_CP027002_1_858

17. Diacylglycerol kinase (n-C14:1)
   1,2-Diacyl-sn-glycerol (ditetradec-7-enoyl, n-C14:1) + ATP -> ADP + H+ + 1,2-ditetradec-7-enoyl-sn-glycerol 3-phosphate  (cytosol)
   Genes: NZ_CP027002_1_1612

18. CDP-diacylglycerol synthetase (n-C14:1), EC 2.7.7.41
   CTP + H+ + 1,2-ditetradec-7-enoyl-sn-glycerol 3-phosphate -> CDP-1,2-ditetradec-7-enoylglycerol + Diphosphate  (cytosol)
   Genes: NZ_CP027002_1_3361

19. Phosphatidylglycerol synthase (n-C14:1)
   CDP-1,2-ditetradec-7-enoylglycerol + Glycerol 3-phosphate -> CMP + H+ + Phosphatidylglycerophosphate (ditetradec-7-enoyl, n-C14:1)  (cytosol)
   Genes: NZ_CP027002_1_616

20. Phosphatidylglycerol phosphate phosphatase (n-C14:1)
   H2O + Phosphatidylglycerophosphate (ditetradec-7-enoyl, n-C14:1) -> Phosphatidylglycerol (ditetradec-7-enoyl, n-C14:1) + Phosphate  (cytosol)

21. Diacylglycerol kinase (n-C16:0), EC 2.7.1.107
   1,2-Diacyl-sn-glycerol (dihexadecanoyl, n-C16:0) + ATP -> ADP + H+ + 1,2-dihexadecanoyl-sn-glycerol 3-phosphate  (cytosol)
   Genes: NZ_CP027002_1_1612

22. CDP-diacylglycerol synthetase (n-C16:0), EC 2.7.7.41
   CTP + H+ + 1,2-dihexadecanoyl-sn-glycerol 3-phosphate -> CDP-1,2-dihexadecanoylglycerol + Diphosphate  (cytosol)
   Genes: NZ_CP027002_1_3361 or NZ_CP027002_1_875

23. Phosphatidylglycerol synthase (n-C16:0), EC 2.7.8.5
   CDP-1,2-dihexadecanoylglycerol + Glycerol 3-phosphate -> CMP + H+ + Phosphatidylglycerophosphate (dihexadecanoyl, n-C16:0)  (cytosol)
   Genes: NZ_CP027002_1_433 or NZ_CP027002_1_616

24. Phosphatidylglycerol phosphate phosphatase (n-C16:0), EC 3.1.3.27
   H2O + Phosphatidylglycerophosphate (dihexadecanoyl, n-C16:0) -> Phosphatidylglycerol (dihexadecanoyl, n-C16:0) + Phosphate  (cytosol)

25. Phosphatidylserine syntase (n-C16:0), EC 2.7.8.8
   CDP-1,2-dihexadecanoylglycerol + L-Serine -> CMP + H+ + Phosphatidylserine (dihexadecanoyl, n-C16:0)  (cytosol)

26. Phosphatidylserine decarboxylase (n-C16:0), EC 4.1.1.65
   H+ + Phosphatidylserine (dihexadecanoyl, n-C16:0) -> CO2 + Phosphatidylethanolamine (dihexadecanoyl, n-C16:0)  (cytosol)
   Genes: NZ_CP027002_1_858

27. Diacylglycerol kinase (n-C16:1)
   1,2-Diacyl-sn-glycerol (dihexadec-9-enoyl, n-C16:1) + ATP -> ADP + H+ + 1,2-dihexadec-9-enoyl-sn-glycerol 3-phosphate  (cytosol)
   Genes: NZ_CP027002_1_1612

28. CDP-diacylglycerol synthetase (n-C16:1), EC 2.7.7.41
   CTP + H+ + 1,2-dihexadec-9-enoyl-sn-glycerol 3-phosphate -> CDP-1,2-dihexadec-9-enoylglycerol + Diphosphate  (cytosol)
   Genes: NZ_CP027002_1_3361 or NZ_CP027002_1_875

29. Phosphatidylglycerol synthase (n-C16:1), EC 2.7.8.5
   CDP-1,2-dihexadec-9-enoylglycerol + Glycerol 3-phosphate -> CMP + H+ + Phosphatidylglycerophosphate (dihexadec-9-enoyl, n-C16:1)  (cytosol)
   Genes: NZ_CP027002_1_433 or NZ_CP027002_1_616

30. Phosphatidylglycerol phosphate phosphatase (n-C16:1), EC 3.1.3.27
   H2O + Phosphatidylglycerophosphate (dihexadec-9-enoyl, n-C16:1) -> Phosphatidylglycerol (dihexadec-9-enoyl, n-C16:1) + Phosphate  (cytosol)

31. Diacylglycerol kinase (n-C18:0)
   1,2-Diacyl-sn-glycerol (dioctadecanoyl, n-C18:0) + ATP -> ADP + H+ + 1,2-dioctadecanoyl-sn-glycerol 3-phosphate  (cytosol)
   Genes: NZ_CP027002_1_1612

32. CDP-diacylglycerol synthetase (n-C18:0), EC 2.7.7.41
   CTP + H+ + 1,2-dioctadecanoyl-sn-glycerol 3-phosphate -> CDP-1,2-dioctadecanoylglycerol + Diphosphate  (cytosol)
   Genes: NZ_CP027002_1_3361 or NZ_CP027002_1_875

33. Phosphatidylglycerol synthase (n-C18:0), EC 2.7.8.5
   CDP-1,2-dioctadecanoylglycerol + Glycerol 3-phosphate -> CMP + H+ + Phosphatidylglycerophosphate (dioctadecanoyl, n-C18:0)  (cytosol)
   Genes: NZ_CP027002_1_433 or NZ_CP027002_1_616

34. Phosphatidylglycerol phosphate phosphatase (n-C18:0), EC 3.1.3.27
   H2O + Phosphatidylglycerophosphate (dioctadecanoyl, n-C18:0) -> Phosphatidylglycerol (dioctadecanoyl, n-C18:0) + Phosphate  (cytosol)

35. Phosphatidylserine syntase (n-C18:0), EC 2.7.8.8
   CDP-1,2-dioctadecanoylglycerol + L-Serine -> CMP + H+ + Phosphatidylserine (dioctadecanoyl, n-C18:0)  (cytosol)

36. Phosphatidylserine decarboxylase (n-C18:0), EC 4.1.1.65
   H+ + Phosphatidylserine (dioctadecanoyl, n-C18:0) -> CO2 + Phosphatidylethanolamine (dioctadecanoyl, n-C18:0)  (cytosol)
   Genes: NZ_CP027002_1_858

37. Diacylglycerol kinase (n-C18:1)
   1,2-Diacyl-sn-glycerol (dioctadec-11-enoyl, n-C18:1) + ATP -> ADP + H+ + 1,2-dioctadec-11-enoyl-sn-glycerol 3-phosphate  (cytosol)
   Genes: NZ_CP027002_1_1612

38. CDP-diacylglycerol synthetase (n-C18:1), EC 2.7.7.41
   CTP + H+ + 1,2-dioctadec-11-enoyl-sn-glycerol 3-phosphate -> CDP-1,2-dioctadec-11-enoylglycerol + Diphosphate  (cytosol)
   Genes: NZ_CP027002_1_3361 or NZ_CP027002_1_875

39. Phosphatidylglycerol synthase (n-C18:1), EC 2.7.8.5
   CDP-1,2-dioctadec-11-enoylglycerol + Glycerol 3-phosphate -> CMP + H+ + Phosphatidylglycerophosphate (dioctadec-11-enoyl, n-C18:1)  (cytosol)
   Genes: NZ_CP027002_1_433 or NZ_CP027002_1_616

40. Phosphatidylglycerol phosphate phosphatase (n-C18:1), EC 3.1.3.27
   H2O + Phosphatidylglycerophosphate (dioctadec-11-enoyl, n-C18:1) -> Phosphatidylglycerol (dioctadec-11-enoyl, n-C18:1) + Phosphate  (cytosol)

41. Lysophospholipase L2 (2-acylglycerophosphotidate, n-C16:1)
   2-hexadec-9-enoyl-sn-glycerol 3-phosphate + H2O -> Glycerol 3-phosphate + 2 H+ + Hexadecenoate (n-C16:1)  (cytosol)

42. Glycerol-3-phosphate acyltransferase (C12:0), EC 2.3.1.15
   Dodecanoyl-ACP (n-C12:0ACP) + Glycerol 3-phosphate -> 1-dodecanoyl-sn-glycerol 3-phosphate + Acyl carrier protein  (cytosol)
   Genes: NZ_CP027002_1_393

43. 1-tetradecanoyl-sn-glycerol 3-phosphate O-acyltransferase (n-C12:0), EC 2.3.1.51
   1-dodecanoyl-sn-glycerol 3-phosphate + Dodecanoyl-ACP (n-C12:0ACP) -> Acyl carrier protein + 1,2-didodecanoyl-sn-glycerol 3-phosphate  (cytosol)
   Genes: NZ_CP027002_1_1985

44. Glycerol-3-phosphate acyltransferase (C14:0), EC 2.3.1.15
   Glycerol 3-phosphate + Myristoyl-ACP (n-C14:0ACP) -> 1-tetradecanoyl-sn-glycerol 3-phosphate + Acyl carrier protein  (cytosol)
   Genes: NZ_CP027002_1_393

45. 1-tetradecanoyl-sn-glycerol 3-phosphate O-acyltransferase (n-C14:0), EC 2.3.1.51
   1-tetradecanoyl-sn-glycerol 3-phosphate + Myristoyl-ACP (n-C14:0ACP) -> Acyl carrier protein + 1,2-ditetradecanoyl-sn-glycerol 3-phosphate  (cytosol)
   Genes: NZ_CP027002_1_1985

46. Glycerol-3-phosphate acyltransferase (C16:0), EC 2.3.1.15
   Glycerol 3-phosphate + Palmitoyl-ACP (n-C16:0ACP) -> 1-hexadecanoyl-sn-glycerol 3-phosphate + Acyl carrier protein  (cytosol)
   Genes: NZ_CP027002_1_393 or NZ_CP027002_1_412

47. 1-hexadecanoyl-sn-glycerol 3-phosphate O-acyltransferase (n-C16:0), EC 2.3.1.51
   1-hexadecanoyl-sn-glycerol 3-phosphate + Palmitoyl-ACP (n-C16:0ACP) -> Acyl carrier protein + 1,2-dihexadecanoyl-sn-glycerol 3-phosphate  (cytosol)
   Genes: NZ_CP027002_1_1985

48. Glycerol-3-phosphate acyltransferase (C16:1), EC 2.3.1.15
   Glycerol 3-phosphate + Cis-hexadec-9-enoyl-[acyl-carrier protein] (n-C16:1) -> 1-hexadec-9-enoyl-sn-glycerol 3-phosphate + Acyl carrier protein  (cytosol)
   Genes: NZ_CP027002_1_393 or NZ_CP027002_1_412

49. 1-hexadec-7-enoyl-sn-glycerol 3-phosphate O-acyltransferase (n-C16:1), EC 2.3.1.51
   1-hexadec-9-enoyl-sn-glycerol 3-phosphate + Cis-hexadec-9-enoyl-[acyl-carrier protein] (n-C16:1) -> Acyl carrier protein + 1,2-dihexadec-9-enoyl-sn-glycerol 3-phosphate  (cytosol)
   Genes: NZ_CP027002_1_1985

50. Glycerol-3-phosphate acyltransferase (C18:0), EC 2.3.1.15
   Glycerol 3-phosphate + Octadecanoyl-ACP (n-C18:0ACP) -> 1-octadecanoyl-sn-glycerol 3-phosphate + Acyl carrier protein  (cytosol)
   Genes: NZ_CP027002_1_393 or NZ_CP027002_1_412

51. 1-octadecanoyl-sn-glycerol 3-phosphate O-acyltransferase (n-C18:0), EC 2.3.1.51
   1-octadecanoyl-sn-glycerol 3-phosphate + Octadecanoyl-ACP (n-C18:0ACP) -> Acyl carrier protein + 1,2-dioctadecanoyl-sn-glycerol 3-phosphate  (cytosol)
   Genes: NZ_CP027002_1_1985

52. Glycerol-3-phosphate acyltransferase (C18:1), EC 2.3.1.15
   Glycerol 3-phosphate + Cis-octadec-11-enoyl-[acyl-carrier protein] (n-C18:1) -> 1-octadec-11-enoyl-sn-glycerol 3-phosphate + Acyl carrier protein  (cytosol)
   Genes: NZ_CP027002_1_393 or NZ_CP027002_1_412

53. 1-octadec-7-enoyl-sn-glycerol 3-phosphate O-acyltransferase (n-C18:1), EC 2.3.1.51
   1-octadec-11-enoyl-sn-glycerol 3-phosphate + Cis-octadec-11-enoyl-[acyl-carrier protein] (n-C18:1) -> Acyl carrier protein + 1,2-dioctadec-11-enoyl-sn-glycerol 3-phosphate  (cytosol)
   Genes: NZ_CP027002_1_1985

54. Glycerol-3-phosphate dehydrogenase (NAD), EC 1.1.1.94
   Glycerol 3-phosphate + NAD+ <-> Dihydroxyacetone phosphate + H+ + NADH  (cytosol)
   Genes: NZ_CP027002_1_1210 or NZ_CP027002_1_413

55. Lysophospholipase L2 (2-acylglycerophosphoethanolamine, n-C12:0)
   2-Acyl-sn-glycero-3-phosphoethanolamine (n-C12:0) + H2O -> Dodecanoate (n-C12:0) + Sn-Glycero-3-phosphoethanolamine + H+  (cytosol)

56. Glycerophosphodiester phosphodiesterase (Glycerophosphoethanolamine), EC 3.1.4.46
   Sn-Glycero-3-phosphoethanolamine + H2O -> Ethanolamine + Glycerol 3-phosphate + H+  (cytosol)
   Genes: NZ_CP027002_1_1611

57. Lysophospholipase L2 (2-acylglycerophosphoethanolamine, n-C14:0)
   2-Acyl-sn-glycero-3-phosphoethanolamine (n-C14:0) + H2O -> Sn-Glycero-3-phosphoethanolamine + H+ + Tetradecanoate (n-C14:0)  (cytosol)

58. Lysophospholipase L2 (2-acylglycerophosphoethanolamine, n-C16:0), EC 3.1.1.5
   2-Acyl-sn-glycero-3-phosphoethanolamine (n-C16:0) + H2O -> Sn-Glycero-3-phosphoethanolamine + H+ + Hexadecanoate (n-C16:0)  (cytosol)
   Genes: NZ_CP027002_1_2191

59. Lysophospholipase L2 (2-acylglycerophosphoethanolamine, n-C18:0), EC 3.1.1.5
   2-Acyl-sn-glycero-3-phosphoethanolamine (n-C18:0) + H2O -> Sn-Glycero-3-phosphoethanolamine + H+ + Octadecanoate (n-C18:0)  (cytosol)
   Genes: NZ_CP027002_1_2191

60. Phosphatidylglycerol phosphate phosphatase (periplasm, n-C14:0), EC 3.1.3.27
   H2O + Phosphatidylglycerophosphate (didodecanoyl, n-C12:0) -> Phosphatidylglycerol (didodecanoyl, n-C12:0) + Phosphate  (periplasm)

61. Cardiolipin synthase (periplasmic, n-C12:0)
   2 Phosphatidylglycerol (didodecanoyl, n-C12:0) <-> Cardiolipin (tetradodecanoyl, n-C12:0) + Glycerol  (periplasm)
   Genes: NZ_CP027002_1_737

62. Cardiolipin hydrolase (periplasm, n-C12:0)
   Cardiolipin (tetradodecanoyl, n-C12:0) + H2O -> H+ + 1,2-didodecanoyl-sn-glycerol 3-phosphate + Phosphatidylglycerol (didodecanoyl, n-C12:0)  (periplasm)

63. Phosphatidate phosphatase (periplasmic, n-C12:0)
   H2O + 1,2-didodecanoyl-sn-glycerol 3-phosphate -> 1,2-Diacyl-sn-glycerol (didodecanoyl, n-C12:0) + Phosphate  (periplasm)

64. Cardiolipin synthase (periplasmic, n-C14:0)
   2 Phosphatidylglycerol (ditetradecanoyl, n-C14:0) <-> Cardiolipin (tetratetradecanoyl, n-C14:0) + Glycerol  (periplasm)
   Genes: NZ_CP027002_1_737

65. Cardiolipin hydrolase (periplasm, n-C14:0)
   Cardiolipin (tetratetradecanoyl, n-C14:0) + H2O -> H+ + 1,2-ditetradecanoyl-sn-glycerol 3-phosphate + Phosphatidylglycerol (ditetradecanoyl, n-C14:0)  (periplasm)

66. Phosphatidate phosphatase (periplasmic, n-C14:0)
   H2O + 1,2-ditetradecanoyl-sn-glycerol 3-phosphate -> 1,2-Diacyl-sn-glycerol (ditetradecanoyl, n-C14:0) + Phosphate  (periplasm)

67. Cardiolipin synthase (periplasmic, n-C14:1)
   2 Phosphatidylglycerol (ditetradec-7-enoyl, n-C14:1) <-> Cardiolipin (tetratetradec-7-enoyl, n-C14:1) + Glycerol  (periplasm)
   Genes: NZ_CP027002_1_737

68. Cardiolipin hydrolase (periplasm, n-C14:1)
   Cardiolipin (tetratetradec-7-enoyl, n-C14:1) + H2O -> H+ + 1,2-ditetradec-7-enoyl-sn-glycerol 3-phosphate + Phosphatidylglycerol (ditetradec-7-enoyl, n-C14:1)  (periplasm)

69. Phosphatidate phosphatase (periplasmic, n-C14:1)
   H2O + 1,2-ditetradec-7-enoyl-sn-glycerol 3-phosphate -> 1,2-Diacyl-sn-glycerol (ditetradec-7-enoyl, n-C14:1) + Phosphate  (periplasm)

70. Cardiolipin synthase (periplasmic, n-C16:0)
   2 Phosphatidylglycerol (dihexadecanoyl, n-C16:0) <-> Cardiolipin (tetrahexadecanoyl, n-C16:0) + Glycerol  (periplasm)
   Genes: NZ_CP027002_1_737

71. Cardiolipin hydrolase (periplasm, n-C16:0)
   Cardiolipin (tetrahexadecanoyl, n-C16:0) + H2O -> H+ + 1,2-dihexadecanoyl-sn-glycerol 3-phosphate + Phosphatidylglycerol (dihexadecanoyl, n-C16:0)  (periplasm)

72. Phosphatidate phosphatase (periplasmic, n-C16:0), EC 3.1.3.4
   H2O + 1,2-dihexadecanoyl-sn-glycerol 3-phosphate -> 1,2-Diacyl-sn-glycerol (dihexadecanoyl, n-C16:0) + Phosphate  (periplasm)

73. Cardiolipin synthase (periplasmic, n-C16:1)
   2 Phosphatidylglycerol (dihexadec-9-enoyl, n-C16:1) <-> Cardiolipin (tetrahexadec-9-enoyl, n-C16:1) + Glycerol  (periplasm)
   Genes: NZ_CP027002_1_737

74. Cardiolipin hydrolase (periplasm, n-C16:1)
   Cardiolipin (tetrahexadec-9-enoyl, n-C16:1) + H2O -> H+ + 1,2-dihexadec-9-enoyl-sn-glycerol 3-phosphate + Phosphatidylglycerol (dihexadec-9-enoyl, n-C16:1)  (periplasm)

75. Phosphatidate phosphatase (periplasmic, n-C16:1)
   H2O + 1,2-dihexadec-9-enoyl-sn-glycerol 3-phosphate -> 1,2-Diacyl-sn-glycerol (dihexadec-9-enoyl, n-C16:1) + Phosphate  (periplasm)

76. Phospholipase A1 (phosphatidate, n-C16:1) (periplasm)
   H2O + 1,2-dihexadec-9-enoyl-sn-glycerol 3-phosphate -> 2-hexadec-9-enoyl-sn-glycerol 3-phosphate + Hexadecenoate (n-C16:1)  (periplasm)

77. Cardiolipin synthase (periplasmic, n-C18:0)
   2 Phosphatidylglycerol (dioctadecanoyl, n-C18:0) <-> Cardiolipin (tetraoctadecanoyl, n-C18:0) + Glycerol  (periplasm)
   Genes: NZ_CP027002_1_737

78. Cardiolipin hydrolase (periplasm, n-C18:0)
   Cardiolipin (tetraoctadecanoyl, n-C18:0) + H2O -> H+ + 1,2-dioctadecanoyl-sn-glycerol 3-phosphate + Phosphatidylglycerol (dioctadecanoyl, n-C18:0)  (periplasm)

79. Phosphatidate phosphatase (periplasmic, n-C18:0)
   H2O + 1,2-dioctadecanoyl-sn-glycerol 3-phosphate -> 1,2-Diacyl-sn-glycerol (dioctadecanoyl, n-C18:0) + Phosphate  (periplasm)

80. Cardiolipin synthase (periplasmic, n-C18:1)
   2 Phosphatidylglycerol (dioctadec-11-enoyl, n-C18:1) <-> Cardiolipin (tetraoctadec-11-enoyl, n-C18:1) + Glycerol  (periplasm)
   Genes: NZ_CP027002_1_737

81. Cardiolipin hydrolase (periplasm, n-C18:1)
   Cardiolipin (tetraoctadec-11-enoyl, n-C18:1) + H2O -> H+ + 1,2-dioctadec-11-enoyl-sn-glycerol 3-phosphate + Phosphatidylglycerol (dioctadec-11-enoyl, n-C18:1)  (periplasm)

82. Phosphatidate phosphatase (periplasmic, n-C18:1)
   H2O + 1,2-dioctadec-11-enoyl-sn-glycerol 3-phosphate -> 1,2-Diacyl-sn-glycerol (dioctadec-11-enoyl, n-C18:1) + Phosphate  (periplasm)

83. Phospholipase A2 (phosphatidate, n-C18:1) (periplasm)
   H2O + 1,2-dioctadec-11-enoyl-sn-glycerol 3-phosphate -> 1-octadec-11-enoyl-sn-glycerol 3-phosphate + H+ + Octadecenoate (n-C18:1)  (periplasm)

84. Lysophospholipase L1 (2-acylglycerophosphotidate, n-C18:1) (periplasm)
   1-octadec-11-enoyl-sn-glycerol 3-phosphate + H2O -> Glycerol 3-phosphate + H+ + Octadecenoate (n-C18:1)  (periplasm)

85. Phosphatidylglycerol phosphate phosphatase (periplasm, n-C14:0)
   H2O + Phosphatidylglycerophosphate (ditetradecanoyl, n-C14:0) -> Phosphatidylglycerol (ditetradecanoyl, n-C14:0) + Phosphate  (periplasm)

86. Phosphatidylglycerol phosphate phosphatase (periplasm, n-C14:1)
   H2O + Phosphatidylglycerophosphate (ditetradec-7-enoyl, n-C14:1) -> Phosphatidylglycerol (ditetradec-7-enoyl, n-C14:1) + Phosphate  (periplasm)

87. Phosphatidylglycerol phosphate phosphatase (periplasm, n-C16:0), EC 3.1.3.27
   H2O + Phosphatidylglycerophosphate (dihexadecanoyl, n-C16:0) -> Phosphatidylglycerol (dihexadecanoyl, n-C16:0) + Phosphate  (periplasm)

88. Phosphatidylglycerol phosphate phosphatase (periplasm, n-C16:1), EC 3.1.3.27
   H2O + Phosphatidylglycerophosphate (dihexadec-9-enoyl, n-C16:1) -> Phosphatidylglycerol (dihexadec-9-enoyl, n-C16:1) + Phosphate  (periplasm)

89. Phosphatidylglycerol phosphate phosphatase (periplasm, n-C18:0), EC 3.1.3.27
   H2O + Phosphatidylglycerophosphate (dioctadecanoyl, n-C18:0) -> Phosphatidylglycerol (dioctadecanoyl, n-C18:0) + Phosphate  (periplasm)

90. Phosphatidylglycerol phosphate phosphatase (periplasm, n-C18:1), EC 3.1.3.27
   H2O + Phosphatidylglycerophosphate (dioctadec-11-enoyl, n-C18:1) -> Phosphatidylglycerol (dioctadec-11-enoyl, n-C18:1) + Phosphate  (periplasm)

91. Phospholipase A1 (phosphatidylethanolamine, n-C12:0) (periplasm)
   H2O + Phosphatidylethanolamine (didodecanoyl, n-C12:0) -> 2-Acyl-sn-glycero-3-phosphoethanolamine (n-C12:0) + Dodecanoate (n-C12:0) + H+  (periplasm)

92. Phospholipase A1 (phosphatidylethanolamine, n-C14:0) (periplasm)
   H2O + Phosphatidylethanolamine (ditetradecanoyl, n-C14:0) -> 2-Acyl-sn-glycero-3-phosphoethanolamine (n-C14:0) + H+ + Tetradecanoate (n-C14:0)  (periplasm)

93. Phospholipase A1 (phosphatidylethanolamine, n-C14:1) (periplasm)
   H2O + Phosphatidylethanolamine (ditetradec-7-enoyl, n-C14:1) -> 2-Acyl-sn-glycero-3-phosphoethanolamine (n-C14:1) + H+ + Tetradecenoate (n-C14:1)  (periplasm)

94. Phospholipase A1 (phosphatidylethanolamine, n-C16:0) (periplasm), EC 3.1.1.32
   H2O + Phosphatidylethanolamine (dihexadecanoyl, n-C16:0) -> 2-Acyl-sn-glycero-3-phosphoethanolamine (n-C16:0) + H+ + Hexadecanoate (n-C16:0)  (periplasm)

95. Phospholipase A1 (phosphatidylethanolamine, n-C18:0) (periplasm), EC 3.1.1.32
   H2O + Phosphatidylethanolamine (dioctadecanoyl, n-C18:0) -> 2-Acyl-sn-glycero-3-phosphoethanolamine (n-C18:0) + H+ + Octadecanoate (n-C18:0)  (periplasm)

96. Sulfite reductase
   5 H+ + 3 NADH + Sulfite -> 3 H2O + Hydrogen sulfide + 3 NAD+  (cytosol)

Genes: NZ_CP027002_1_1985, NZ_CP027002_1_2551, NZ_CP027002_1_2483, NZ_CP027002_1_737, NZ_CP027002_1_1612, NZ_CP027002_1_3361, NZ_CP027002_1_875, NZ_CP027002_1_393, NZ_CP027002_1_412, NZ_CP027002_1_1210, NZ_CP027002_1_413, NZ_CP027002_1_1611, NZ_CP027002_1_2191, NZ_CP027002_1_433, NZ_CP027002_1_616, NZ_CP027002_1_858